Lactobacillus plantarum strain UBA4900 (Tjmoutinho/Lactobacillus): Peptidoglycan biosynthesis
Organism: Lactiplantibacillus plantarum
7 reactions and 5 genes.
The model file names no subsystems; reactions are grouped by the subsystem or pathway that their identifiers have in BiGG, VMH, KEGG or MetaCyc, so a group may be only a fragment of its pathway.

- ATP + L-Lysine + UDP-N-acetylmuramoyl-L-alanyl-D-glutamate ⇌ ADP + Phosphate + H+ + UDP-N-acetylmuramoyl-L-alanyl-D-glutamyl-L-lysine in the cytosol. UDP-N-acetylmuramoyl-L-alanyl-D-glutamate:L-lysine gamma-ligase (ADP-forming) (EC 6.3.2.7), encoded by 1590_._592_._peg_._2437.
- H2O + Bactoprenyl diphosphate → Phosphate + 2 H+ + Undecaprenylphosphate in the cytosol. Undecaprenyl-diphosphate phosphohydrolase (EC 3.6.1.27), encoded by 1590_._592_._peg_._2515.
- Undecaprenylphosphate + UDPMurAc(oyl-L-Ala-D-gamma-Glu-L-Lys-D-Ala-D-Ala) ⇌ UMP + MurAc(oyl-L-Ala-D-gamma-Glu-L-Lys-D-Ala-D-Ala)-diphospho- undecaprenol in the cytosol. UDPMurAc(oyl-L-Ala-D-gamma-Glu-L-Lys-D-Ala-D-Ala):undecaprenyl-phosphate phospho-N-acetylmuramoyl-pentapeptide-transferase (EC 2.7.8.13), encoded by 1590_._592_._peg_._2964.
- Undecaprenylphosphate + UDP-N-acetylmuramoyl-L-alanyl-D-glutamyl-6-carboxy-L-lysyl-D-alanyl- D-alanine ⇌ UMP + Undecaprenyl-diphospho-N-acetylmuramoyl-L-alanyl-D-glutamyl-meso-2-6-diaminopimeloyl-D-alanyl-D-alanine in the cytosol. UDP-N-acetylmuramoyl-L-alanyl-gamma-D-glutamyl-meso-2,6-diaminopimeloyl-D-alanyl-D-alanine:undecaprenyl-phosphate phospho-N-acetylmuramoyl-pentapeptide-transferase (EC 2.7.8.13), encoded by 1590_._592_._peg_._2964.
- UDP-N-acetylglucosamine + Undecaprenyl-diphospho-N-acetylmuramoyl-L-alanyl-D-glutamyl-meso-2-6-diaminopimeloyl-D-alanyl-D-alanine ⇌ UDP + Undecaprenyl-diphospho-N-acetylmuramoyl--N-acetylglucosamine-L-ala-D-glu-meso-2-6-diaminopimeloyl-D-ala-D-ala in the cytosol. UDP-N-acetyl-D-glucosamine:undecaprenyl-diphospho-N-acetylmuramoyl-L-alanyl-gamma-D-glutamyl-meso-2,6-diaminopimeloyl-D-alanyl-D-alanine 4-beta-N-acetylglucosaminlytransferase (EC 2.4.1.227), encoded by 1590_._592_._peg_._2961.
- UDP-N-acetylglucosamine + MurAc(oyl-L-Ala-D-gamma-Glu-L-Lys-D-Ala-D-Ala)-diphospho- undecaprenol ⇌ UDP + Undecaprenyl-diphospho-N-acetylmuramoyl-(N-acetylglucosamine)-L-alanyl-gamma-D-glutamyl-L-lysyl-D-alanyl-D-alanine in the cytosol. UDP-N-acetyl-D-glucosamine:N-acetyl-alpha-D-muramyl(oyl-L-Ala-gamma-D-Glu-L-Lys-D-Ala-D-Ala)-diphosphoundecaprenol 4-beta-N-acetylglucosaminlytransferase (EC 2.4.1.227), encoded by 1590_._592_._peg_._2961.
- ATP + NH3 + Undecaprenyl-diphospho-N-acetylmuramoyl-(N-acetylglucosamine)-L-alanyl-gamma-D-glutamyl-L-lysyl-D-alanyl-D-alanine → ADP + Phosphate + H+ + Undecaprenyl-diphospho-N-acetylmuramoyl-(N-acetylglucosamine)-L-alanyl-D-isoglutaminyl-L-lysyl-D-alanyl-D-alanine in the cytosol. Undecaprenyl-diphospho-N-acetylmuramoyl-(N-acetylglucosamine)-L-alanyl-gamma-D-glutamyl-L-lysyl-D-alanyl-D-alanine:ammonia ligase (ADP-forming) (EC 6.3.5.-), encoded by 1590_._592_._peg_._2447.